Campylobacter_jejuni_subsp._jejuni_84-25_SEED_model (yw595/SEED): Methionine Biosynthesis
Organism: Campylobacter jejuni subsp. jejuni
15 reactions and 12 genes.

1. O-Acetyl-L-homoserine acetate-lyase (adding methanethiol) (rxn06078), EC 2.5.1.49
   H2S2O3 + O-Acetyl-L-homoserine + trdrd <-> Acetate + Sulfite + Homocysteine + trdox  (cytosol)
   Genes: peg.19

2. cysteine synthase (Thiosulfate) (rxn05733), EC 4.2.99.8
   H2S2O3 + O-Acetyl-L-serine + trdrd <-> Acetate + Sulfite + L-Cysteine + trdox  (cytosol)
   Genes: peg.445

3. 5-Methyltetrahydropteroyltri-L-glutamate:L-homocysteine (rxn03052), EC 2.1.1.14
   Homocysteine + 5-Methyltetrahydropteroyltri-L-glutamate <-> L-Methionine + Tetrahydropteroyltri-L-glutamate  (cytosol)
   Genes: peg.1195

4. ATP:L-methione S-adenosyltransferase (rxn00126), EC 2.5.1.6
   H2O + ATP + L-Methionine -> Phosphate + PPi + S-Adenosyl-L-methionine  (cytosol)
   Genes: peg.1297

5. S-(5-deoxy-D-ribos-5-yl)-L-homocysteine homocysteine-lyase (rxn05958), EC 4.4.1.21
   S-Ribosylhomocysteine <-> Homocysteine + 4-5-dihydroxy-2-3-pentanedione  (cytosol)
   Genes: peg.1199

6. O-Succinyl-L-homoserine succinate-lyase (adding cysteine) (rxn05957), EC 2.5.1.48
   H2S + O-Succinyl-L-homoserine <-> Succinate + H+ + Homocysteine  (cytosol)
   Genes: peg.19

7. 5-methyltetrahydrofolate:NAD+ oxidoreductase (rxn04954), EC 1.5.1.20
   NAD + 5-Methyltetrahydrofolate <-> NADH + H+ + 5-10-Methylenetetrahydrofolate  (cytosol)
   Genes: peg.1194

8. 5-methyltetrahydrofolate:NADP+ oxidoreductase (rxn00910), EC 1.5.1.20
   NADP + 5-Methyltetrahydrofolate <-> NADPH + H+ + 5-10-Methylenetetrahydrofolate  (cytosol)
   Genes: peg.1194

9. L-Homoserine:NADP+ oxidoreductase (rxn01302), EC 1.1.1.3
   NADP + L-Homoserine <-> NADPH + H+ + L-Aspartate4-semialdehyde  (cytosol)
   Genes: peg.303

10. O-Acetyl-L-homoserine acetate-lyase (adding methanethiol) (rxn00952), EC 2.5.1.49
   H2S + O-Acetyl-L-homoserine -> Acetate + H+ + Homocysteine  (cytosol)
   Genes: peg.19

11. serine O-acetyltransferase (rxn00423), EC 2.3.1.30
   Acetyl-CoA + L-Serine -> CoA + O-Acetyl-L-serine  (cytosol)
   Genes: peg.586

12. O3-Acetyl-L-serine acetate-lyase (adding hydrogen sulfide) (rxn00649), EC 2.5.1.65
   H2S + O-Acetyl-L-serine -> Acetate + H+ + L-Cysteine  (cytosol)
   Genes: peg.445

13. ATP:L-homoserine O-phosphotransferase (rxn01300), EC 2.7.1.39
   ATP + L-Homoserine <-> ADP + O-Phospho-L-homoserine  (cytosol)
   Genes: peg.421

14. Cystathionine L-homocysteine-lyase (deaminating) (rxn00950), EC 4.4.1.8
   H2O + Cystathionine -> NH3 + Pyruvate + Homocysteine  (cytosol)
   Genes: peg.952 and peg.953

15. Succinyl-CoA:L-homoserine O-succinyltransferase (rxn01304), EC 2.3.1.46
   Succinyl-CoA + L-Homoserine -> CoA + O-Succinyl-L-homoserine  (cytosol)
   Genes: peg.18